One subsystem of EMBL GEMs Shigella dysenteriae Sd197, a genome-scale metabolic model of Shigella dysenteriae Sd197: 70 reactions and 77 genes.
The model file names no subsystems; reactions are grouped by the subsystem or pathway that their identifiers have in BiGG, VMH, KEGG or MetaCyc, so a group may be only a fragment of its pathway.

reaction | equation | compartment | EC | gene rule | PMID
Arsenate reductase | Arsenate + 2 Reduced glutathione → Arsenite + Oxidized glutathione + H2O | cytosol | 1.20.4.1 | YP_404223.1 or (YP_403671.1 and YP_405024.1) | -
Calcium (Ca+2) transport out via proton antiport (periplasm) | Calcium [cytosol] + H+ [periplasm] → H+ [cytosol] + Calcium [periplasm] | several | - | YP_402906.1 | -
Calcium / sodium antiporter (1:1) | Calcium [cytosol] + Sodium [periplasm] ⇌ Sodium [cytosol] + Calcium [periplasm] | several | - | YP_404859.1 | -
Chloride transport out via proton antiport (2:1) (periplasm) | H+ [cytosol] + 2 Chloride [periplasm] → 2 Chloride [cytosol] + H+ [periplasm] | several | - | YP_401893.1 or YP_403191.1 | -
Cuprous Oxidase (Cu+1) | 4 Cu+ + 4 H+ + O2 → 4 Cu2+ + 2 H2O | periplasm | 1.16.3 | YP_401758.1 or YP_404720.1 | -
Copper transport in via permease (no H+) | Cu2+ [periplasm] → Cu2+ [cytosol] | several | - | YP_404701.1 | -
Copper (Cu+2) ABC transporter (periplasm) | ATP [cytosol] + Cu2+ [cytosol] + H2O [cytosol] → ADP [cytosol] + H+ [cytosol] + Phosphate [cytosol] + Cu2+ [periplasm] | several | 3.6.3.4 | YP_405081.1 | -
Cyanide sulfurtransferase (periplasmic) | Hydrogen cyanide + Thiosulfate → H+ + Sulfite + Thiocyanate | periplasm | 2.8.1.1 | YP_403532.1 | -
Enterochelin Esterase | Enterochelin + 3 H2O → 3 2,3-dihydroxybenzoylserine + 3 H+ | cytosol | 3.1.1 | YP_402209.1 or YP_402680.1 | -
Glycosyl transferase | Enterochelin + UDPglucose → H+ + UDP + Enterobactin monoglycosylated | cytosol | - | YP_402682.1 | -
Glycosyl transferase | UDPglucose + Enterobactin monoglycosylated → H+ + UDP + Salmochelin-S4 | cytosol | - | YP_402682.1 | -
FMNH2-dependent monooxygenase | Reduced FMN + Isethionic acid + O2 → FMN + Glycolaldehyde + H+ + H2O + Sulfite | cytosol | 1.14.14.5 | - | -
FMNH2-dependent monooxygenase (butanesulfonate) | Butanesulfonate + Reduced FMN + O2 → Butanal + FMN + H+ + H2O + Sulfite | cytosol | 1.14.14.5 | - | -
Ferric 2,3-dihydroxybenzoylserine transport via ABC system (periplasm) | ATP [cytosol] + H2O [cytosol] + Ferric 2,3-dihydroxybenzoylserine [periplasm] → ADP [cytosol] + Ferric 2,3-dihydroxybenzoylserine [cytosol] + H+ [cytosol] + Phosphate [cytosol] | several | - | YP_402215.1 and YP_402216.1 and YP_402217.1 and YP_402219.1 | -
Release of Fe(III) from ferric 2,3-dihydroxybenzoylserine | Ferric 2,3-dihydroxybenzoylserine → 2,3-dihydroxybenzoylserine + Fe3+ | cytosol | - | - | -
Fe-enterobactin transport via ABC system (periplasm) | ATP [cytosol] + H2O [cytosol] + Fe-enterobactin [periplasm] → ADP [cytosol] + Fe-enterobactin [cytosol] + H+ [cytosol] + Phosphate [cytosol] | several | 3.6.3.34 | YP_402215.1 and YP_402216.1 and YP_402217.1 and YP_402219.1 | -
Enterochelin Esterase (Fe containing) | Fe-enterobactin + 3 H2O → 3 2,3-dihydroxybenzoylserine + Fe3+ + 3 H+ | cytosol | - | YP_402209.1 or YP_402680.1 | -
Enterochelin transport (secretion periplasm) | Enterochelin [periplasm] + H+ [periplasm] → H+ [cytosol] + Enterochelin [extracellular space] | several | - | YP_404705.2 or YP_405431.1 | -
Ferroxamine transport via ABC system (periplasm) | ATP [cytosol] + H2O [cytosol] + Ferroxamine [periplasm] → ADP [cytosol] + Ferroxamine [cytosol] + H+ [cytosol] + Phosphate [cytosol] | several | - | YP_401889.1 and YP_401890.1 and YP_401891.1 | -
Ferroxamine reductase | Flavin adenine dinucleotide reduced + 2 Ferroxamine → Flavin adenine dinucleotide oxidized + 2 Fe2+ + 2 Ferroxamine minus Fe(3) + 2 H+ | cytosol | - | YP_405968.1 | -
Iron (Fe+2) transport out via proton antiport (periplasm) | Fe2+ [cytosol] + H+ [periplasm] → H+ [cytosol] + Fe2+ [periplasm] | several | - | YP_405267.1 | -
Iron (II) transport via ABC system (periplasm) | ATP [cytosol] + H2O [cytosol] + Fe2+ [periplasm] → ADP [cytosol] + Fe2+ [cytosol] + H+ [cytosol] + Phosphate [cytosol] | several | - | YP_402152.1 or YP_405123.1 or YP_405794.1 | -
Iron (II) transport in via proton symport (periplasm) | Fe2+ [periplasm] + H+ [periplasm] → Fe2+ [cytosol] + H+ [cytosol] | several | - | YP_404140.1 | -
Iron (+2) transport in via permease (no H+) | Fe2+ [periplasm] → Fe2+ [cytosol] | several | - | YP_404701.1 | -
Ferroxidase | 4 Fe2+ + 4 H+ + O2 → 4 Fe3+ + 2 H2O | periplasm | 1.16.3.1 | YP_401758.1 or YP_404720.1 | -
Ferroxamine (minus Fe3) secretion (to periplasm) | Ferroxamine minus Fe(3) [cytosol] + H+ [periplasm] → H+ [cytosol] + Ferroxamine minus Fe(3) [periplasm] | several | - | - | -
Ferroxamine (minus Fe3) secretion (to extracellular) | Ferroxamine minus Fe(3) [periplasm] + H+ [periplasm] → H+ [cytosol] + Ferroxamine minus Fe(3) [extracellular space] | several | - | - | -
Ferroxamine reductase | 2 Ferroxamine + Reduced FMN → 2 Fe2+ + 2 Ferroxamine minus Fe(3) + FMN + 2 H+ | cytosol | - | YP_405968.1 | -
Ferroxamine reductase | 2 Ferroxamine + Reduced riboflavin → 2 Fe2+ + 2 Ferroxamine minus Fe(3) + 2 H+ + Riboflavin | cytosol | - | YP_405968.1 | -
Mercury (Hg+2) ABC transporter (periplasm) | ATP [cytosol] + H2O [cytosol] + Hg2+ [cytosol] → ADP [cytosol] + H+ [cytosol] + Phosphate [cytosol] + Hg2+ [periplasm] | several | - | YP_405081.1 | -
Mercury (Hg+2) transport out via proton antiport (periplasm) | Hg2+ [cytosol] + H+ [periplasm] → H+ [cytosol] + Hg2+ [periplasm] | several | - | YP_405267.1 | -
Magnesium (+2) transport in via diffusion | Magnesium [periplasm] → Magnesium [cytosol] | several | - | YP_405354.1 | -
Magnesium (Mg+2) ABC transporter (ubtake, periplasm) | ATP [cytosol] + H2O [cytosol] + Magnesium [periplasm] → ADP [cytosol] + H+ [cytosol] + Magnesium [cytosol] + Phosphate [cytosol] | several | 3.6.3.2 | YP_405653.1 | -
Molybdate transport via ABC system (periplasm) | ATP [cytosol] + H2O [cytosol] + Molybdate [periplasm] → ADP [cytosol] + H+ [cytosol] + Molybdate [cytosol] + Phosphate [cytosol] | several | 3.6.3.29 | (YP_402384.1 and YP_402385.1 and YP_402386.1) or (YP_404164.1 and YP_404165.1 and YP_404166.1 and YP_404167.1) or (YP_404164.1 and YP_404165.1 and YP_404166.1 and YP_405265.1) | -
Nitrious oxide transport (diffusion) | Nitrous oxide [periplasm] ⇌ Nitrous oxide [cytosol] | several | - | none (spontaneous) | -
Sodium proton antiporter (H:NA is 1.5) (periplasm) | 2 Sodium [cytosol] + 3 H+ [periplasm] → 3 H+ [cytosol] + 2 Sodium [periplasm] | several | - | YP_402866.1 | -
Sodium proton antiporter (H:NA is 2) (periplasm) | Sodium [cytosol] + 2 H+ [periplasm] → 2 H+ [cytosol] + Sodium [periplasm] | several | - | YP_401746.1 | -
Sodium transport out via proton antiport (cytoplasm to periplasm) | Sodium [cytosol] + H+ [periplasm] → H+ [cytosol] + Sodium [periplasm] | several | - | YP_402872.2 or YP_402906.1 or YP_405948.1 | -
Ammonia reversible transport (periplasm) | Ammonium [periplasm] ⇌ Ammonium [cytosol] | several | - | YP_402090.1 (can also be spontaneous) | -
NO transport (diffusion) | Nitric oxide [periplasm] ⇌ Nitric oxide [cytosol] | several | - | none (spontaneous) | -
O2 transport via diffusion (periplasm) | O2 [periplasm] ⇌ O2 [cytosol] | several | - | none (spontaneous) | -
Phosphate reversible transport via symport (periplasm) | H+ [periplasm] + Phosphate [periplasm] ⇌ H+ [cytosol] + Phosphate [cytosol] | several | - | YP_404593.1 or YP_405034.1 | -
Phosphate transport via ABC system (uptake, periplasm) | ATP [cytosol] + H2O [cytosol] + Phosphate [periplasm] → ADP [cytosol] + H+ [cytosol] + 2 Phosphate [cytosol] | several | 3.6.3.27 | YP_405431.1 and YP_405432.1 and YP_405433.1 and YP_405434.1 | -
Salmochelin S4 Fe III transport via ABC system periplasm | ATP [cytosol] + H2O [cytosol] + Salmochelin-S4-Fe-III [periplasm] → ADP [cytosol] + H+ [cytosol] + Phosphate [cytosol] + Salmochelin-S4-Fe-III [cytosol] | several | - | (YP_402215.1 and YP_402216.1 and YP_402217.1 and YP_402219.1) or (YP_402216.1 and YP_404599.1 and YP_404601.1 and YP_404603.1) | -
Salmochelin S4 Fe III reduction Fe III unloading | Reduced riboflavin + 2 Salmochelin-S4-Fe-III → 2 Fe2+ + 2 H+ + Riboflavin + 2 Salmochelin-S4 | cytosol | - | - | -
Salmochelin S4 transport secretion periplasm | H+ [periplasm] + Salmochelin-S4 [periplasm] → H+ [cytosol] + Salmochelin-S4 [extracellular space] | several | - | - | -
Sulfate transport in via proton symport (periplasm to cytoplasm) | H+ [periplasm] + Sulfate [periplasm] → H+ [cytosol] + Sulfate [cytosol] | several | - | YP_402895.1 | -
Sulfate transport via ABC system (periplasm) | ATP [cytosol] + H2O [cytosol] + Sulfate [periplasm] → ADP [cytosol] + H+ [cytosol] + Phosphate [cytosol] + Sulfate [cytosol] | several | 3.6.3.25 | (YP_402384.1 and YP_402385.1 and YP_402386.1) or (YP_404164.1 and YP_404165.1 and YP_404166.1 and YP_404167.1) or (YP_404164.1 and YP_404165.1 and YP_404166.1 and YP_405265.1) | -
Thiosulfate transport via ABC system (periplasm) | ATP [cytosol] + H2O [cytosol] + Thiosulfate [periplasm] → ADP [cytosol] + H+ [cytosol] + Phosphate [cytosol] + Thiosulfate [cytosol] | several | 3.6.3.25 | (YP_404164.1 and YP_404165.1 and YP_404166.1 and YP_404167.1) or (YP_404164.1 and YP_404165.1 and YP_404166.1 and YP_405265.1) | -
Cadmium (Cd+2) ABC transporter (periplasm) | ATP [cytosol] + Cadmium [cytosol] + H2O [cytosol] → ADP [cytosol] + H+ [cytosol] + Phosphate [cytosol] + Cadmium [periplasm] | several | 3.6.3.46 | YP_405081.1 | -
Cadmium (+2) transport in via permease (no H+) | Cadmium [periplasm] → Cadmium [cytosol] | several | - | YP_404701.1 | -
Cadmium (Cd+2) transport out via proton antiport (periplasm) | Cadmium [cytosol] + H+ [periplasm] → H+ [cytosol] + Cadmium [periplasm] | several | - | YP_402370.1 or YP_405267.1 | -
Cobalt (Co+2) ABC transporter (periplasm) | ATP [cytosol] + Co2+ [cytosol] + H2O [cytosol] → ADP [cytosol] + H+ [cytosol] + Phosphate [cytosol] + Co2+ [periplasm] | several | - | YP_405081.1 | -
Cobalt transport in via permease (no H+) | Co2+ [periplasm] → Co2+ [cytosol] | several | - | YP_404701.1 or YP_405354.1 | -
Cobalt (Co+2) transport out via proton antiport (periplasm) | Co2+ [cytosol] + H+ [periplasm] → H+ [cytosol] + Co2+ [periplasm] | several | - | YP_402370.1 or YP_405267.1 | -
Potassium transport in via proton symport (periplasm) | H+ [periplasm] + Potassium [periplasm] → H+ [cytosol] + Potassium [cytosol] | several | - | YP_402946.1 or YP_405410.1 or (YP_403014.1 and YP_404936.1) or (YP_403014.1 and YP_404936.1 and YP_405322.1) | -
Potassium transport out via proton antiport (periplasm) | Potassium [cytosol] + H+ [periplasm] → H+ [cytosol] + Potassium [periplasm] | several | - | YP_401797.1 or YP_402139.1 or YP_402906.1 or YP_404981.1 or YP_405948.1 | -
Manganese (Mn+2) transport out via proton antiport (periplasm) | Mn2+ [cytosol] + H+ [periplasm] → H+ [cytosol] + Mn2+ [periplasm] | several | - | YP_402370.1 or YP_405267.1 | -
Manganese transport in via permease (no H+) | Mn2+ [periplasm] → Mn2+ [cytosol] | several | - | YP_404701.1 | -
Manganese Mn2 transport via ABC system periplasm | ATP [cytosol] + H2O [cytosol] + Mn2+ [periplasm] → ADP [cytosol] + H+ [cytosol] + Mn2+ [cytosol] + Phosphate [cytosol] | several | 3.6.3.35 | YP_403086.1 and YP_403087.1 and YP_403088.1 and YP_403089.1 | -
Nickle (Ni+2) ABC transporter (periplasm) | ATP [cytosol] + H2O [cytosol] + Nickel [cytosol] → ADP [cytosol] + H+ [cytosol] + Phosphate [cytosol] + Nickel [periplasm] | several | 3.6.3.24 | YP_405081.1 | -
Nickel (+2) transport in via permease (no H+) | Nickel [periplasm] → Nickel [cytosol] | several | - | YP_405354.1 | -
Nickle (Ni+2) transport out via proton antiport (periplasm) | Nickel [cytosol] + H+ [periplasm] → H+ [cytosol] + Nickel [periplasm] | several | - | YP_402370.1 or YP_405267.1 | -
Nickel transport via ABC system (uptake, periplasm) | ATP [cytosol] + H2O [cytosol] + Nickel [periplasm] → ADP [cytosol] + H+ [cytosol] + Nickel [cytosol] + Phosphate [cytosol] | several | 3.6.3.24 | YP_405653.1 or (YP_405091.1 and YP_405092.1 and YP_405093.1 and YP_405094.1 and YP_405095.1) | -
Nitrite transport in via proton symport, reversible (periplasm) | H+ [periplasm] + Nitrite [periplasm] ⇌ H+ [cytosol] + Nitrite [cytosol] | several | - | YP_402917.1 or YP_404997.1 | -
Nitrate transport in via nitrite antiport (periplasm) | Nitrite [cytosol] + Nitrate [periplasm] → Nitrate [cytosol] + Nitrite [periplasm] | several | - | YP_402917.1 | -
Zinc (Zn+2) ABC transporter, efflux (periplasm) | ATP [cytosol] + H2O [cytosol] + Zinc [cytosol] → ADP [cytosol] + H+ [cytosol] + Phosphate [cytosol] + Zinc [periplasm] | several | 3.6.3.5 | YP_405081.1 | -
Zinc transport in via permease (no H+) | Zinc [periplasm] → Zinc [cytosol] | several | - | YP_404701.1 | -
Zinc (Zn+2) transport out via proton antiport (periplasm) | Zinc [cytosol] + H+ [periplasm] → H+ [cytosol] + Zinc [periplasm] | several | - | YP_402370.1 or YP_405267.1 | -
Zinc (Zn+2) transport via ABC system (periplasm) | ATP [cytosol] + H2O [cytosol] + Zinc [periplasm] → ADP [cytosol] + H+ [cytosol] + Phosphate [cytosol] + Zinc [cytosol] | several | 3.6.3.5 | YP_402792.2 and YP_402793.1 and YP_402794.1 | -

Subsystem: Inorganic Ion Transport and Metabolism